bin56_SPAdes_re-assembly_contigs.fa_assembly.RAST.mdl (vicru93/Community-scale-metabolic-modelling-in-AD): Fatty Acid Degradation
Organism: an organism or community that the file does not name
8 reactions and 2 genes.
The model file names no subsystems; reactions are grouped by the subsystem or pathway that their identifiers have in BiGG, VMH, KEGG or MetaCyc, so a group may be only a fragment of its pathway.

reaction | equation | compartment | EC | gene rule | PMID
rxn02679_c0: Octanoyl-CoA:oxygen 2-oxidoreductase | FAD + H+ + Octanoyl-CoA <-> FADH2 + (2E)-Octenoyl-CoA | cytosol | 1.3.99.-, 1.3.3.6, 1.3.99.13, 1.3.99.3 | bin56_SPAdes_re-assembly_contigs.fa_assembly.RAST.CDS.38_mRNA and bin56_SPAdes_re-assembly_contigs.fa_assembly.RAST.CDS.38 | -
rxn02720_c0: Lauroyl-CoA:(acceptor) 2,3-oxidoreductase | FAD + H+ + Lauroyl-CoA <-> FADH2 + (2E)-Dodecenoyl-CoA | cytosol | 1.3.99.-, 1.3.3.6, 1.3.99.13, 1.3.99.3 | bin56_SPAdes_re-assembly_contigs.fa_assembly.RAST.CDS.38_mRNA and bin56_SPAdes_re-assembly_contigs.fa_assembly.RAST.CDS.38 | -
rxn03253_c0: Decanoyl-CoA:(acceptor) 2,3-oxidoreductase | FAD + H+ + Decanoyl-CoA <-> FADH2 + (2E)-Decenoyl-CoA | cytosol | 1.3.99.-, 1.3.3.6, 1.3.99.13, 1.3.99.3 | bin56_SPAdes_re-assembly_contigs.fa_assembly.RAST.CDS.38_mRNA and bin56_SPAdes_re-assembly_contigs.fa_assembly.RAST.CDS.38 | -
rxn01802_c0: Glutaryl-CoA:(acceptor) 2,3-oxidoreductase (decarboxylating) | FAD + H+ + Glutaryl-CoA -> CO2 + Crotonyl-CoA + FADH2 | cytosol | 1.3.99.7 | bin56_SPAdes_re-assembly_contigs.fa_assembly.RAST.CDS.38_mRNA and bin56_SPAdes_re-assembly_contigs.fa_assembly.RAST.CDS.38 | -
rxn00872_c0: Butanoyl-CoA:oxygen 2-oxidoreductase | Crotonyl-CoA + FADH2 -> FAD + H+ + Butyryl-CoA | cytosol | 1.3.3.6, 1.3.99.2, 1.3.99.3, 1.3.99.-, 1.3.8.1 | bin56_SPAdes_re-assembly_contigs.fa_assembly.RAST.CDS.38_mRNA and bin56_SPAdes_re-assembly_contigs.fa_assembly.RAST.CDS.38 | -
rxn02803_c0: Tetradecanoyl-CoA:(acceptor) 2,3-oxidoreductase | FAD + H+ + Myristoyl-CoA <-> FADH2 + (2E)-Tetradecenoyl-CoA | cytosol | 1.3.99.-, 1.3.3.6, 1.3.99.13, 1.3.99.3 | bin56_SPAdes_re-assembly_contigs.fa_assembly.RAST.CDS.38_mRNA and bin56_SPAdes_re-assembly_contigs.fa_assembly.RAST.CDS.38 | -
rxn00946_c0: Palmitoyl-CoA:oxygen 2-oxidoreductase | FAD + H+ + Palmitoyl-CoA <-> FADH2 + (2E)-Hexadecenoyl-CoA | cytosol | 1.3.3.6, 1.3.99.3, 1.3.99.-, 1.3.8.9, 1.3.99.13 | bin56_SPAdes_re-assembly_contigs.fa_assembly.RAST.CDS.38_mRNA and bin56_SPAdes_re-assembly_contigs.fa_assembly.RAST.CDS.38 | -
rxn03251_c0: Hexanoyl-CoA:(acceptor) 2,3-oxidoreductase | FAD + H+ + Hexanoyl-CoA <-> FADH2 + (2E)-Hexenoyl-CoA | cytosol | 1.3.3.6, 1.3.99.3, 1.3.99.-, 1.3.99.13, 1.3.8.1 | bin56_SPAdes_re-assembly_contigs.fa_assembly.RAST.CDS.38_mRNA and bin56_SPAdes_re-assembly_contigs.fa_assembly.RAST.CDS.38 | -

Genes: bin56_SPAdes_re-assembly_contigs.fa_assembly.RAST.CDS.38_mRNA, bin56_SPAdes_re-assembly_contigs.fa_assembly.RAST.CDS.38